Amino sugar and nucleotide sugar metabolism - Buchnera aphidicola USDA (Myzus persicae)
KEGG pathway bapu00520
Organism: Buchnera aphidicola USDA (Myzus persicae) (Prokaryotes > Bacteria > Enterobacteria > Buchnera)
Genes are placed on KEGG's reference pathway by orthology. The organism may not use every step.
Class: Metabolism > Glycan biosynthesis and metabolism

[UDP-MurNAc biosynthesis, Fru-6P => UDP-MurNAc (module M00995, complete in this genome)]
1) D-Fructose 6-phosphate => D-Glucosamine 6-phosphate. L-Glutamine + D-Fructose 6-phosphate <=> L-Glutamate + D-Glucosamine 6-phosphate (R00768, EC 2.6.1.16). Catalysed by glutamine---fructose-6-phosphate transaminase (isomerizing): glms (BUMPUSDA_CDS00559).
2) D-Glucosamine 6-phosphate <=> alpha-D-Glucosamine 1-phosphate. alpha-D-Glucosamine 1-phosphate <=> D-Glucosamine 6-phosphate (R02060, EC 5.4.2.10). Catalysed by phosphoglucosamine mutase: mrsa (BUMPUSDA_CDS00216).
3) alpha-D-Glucosamine 1-phosphate => N-Acetyl-alpha-D-glucosamine 1-phosphate. Acetyl-CoA + alpha-D-Glucosamine 1-phosphate <=> CoA + N-Acetyl-alpha-D-glucosamine 1-phosphate (R05332, EC 2.3.1.157). Catalysed by bifunctional UDP-N-acetylglucosamine pyrophosphorylase / glucosamine-1-phosphate N-acetyltransferase: glmu (BUMPUSDA_CDS00558).
4) N-Acetyl-alpha-D-glucosamine 1-phosphate => UDP-N-acetyl-alpha-D-glucosamine. UTP + N-Acetyl-alpha-D-glucosamine 1-phosphate <=> Diphosphate + UDP-N-acetyl-alpha-D-glucosamine (R00416, EC 2.7.7.23). Catalysed by bifunctional UDP-N-acetylglucosamine pyrophosphorylase / glucosamine-1-phosphate N-acetyltransferase: glmu.
5) UDP-N-acetyl-alpha-D-glucosamine => UDP-N-acetyl-3-(1-carboxyvinyl)-D-glucosamine. Phosphoenolpyruvate + UDP-N-acetyl-alpha-D-glucosamine <=> UDP-N-acetyl-3-(1-carboxyvinyl)-D-glucosamine + Orthophosphate (R00660, EC 2.5.1.7). Catalysed by UDP-N-acetylglucosamine 1-carboxyvinyltransferase: mura (BUMPUSDA_CDS00211).
6) UDP-N-acetyl-3-(1-carboxyvinyl)-D-glucosamine => UDP-N-acetylmuramate. UDP-N-acetylmuramate + NAD+ <=> UDP-N-acetyl-3-(1-carboxyvinyl)-D-glucosamine + NADH + H+ (R03191, EC 1.3.1.98). Catalysed by UDP-N-acetylmuramate dehydrogenase: murb (BUMPUSDA_CDS00544). Alternatively: UDP-N-acetylmuramate + NADP+ <=> UDP-N-acetyl-3-(1-carboxyvinyl)-D-glucosamine + NADPH + H+ (R03192, EC 1.3.1.98). Catalysed by UDP-N-acetylmuramate dehydrogenase: murb.

[Further reactions]
- N-Acetyl-D-glucosamine => N-Acetyl-D-glucosamine 6-phosphate. Protein N(pi)-phospho-L-histidine + N-Acetyl-D-glucosamine <=> Protein histidine + N-Acetyl-D-glucosamine 6-phosphate (R05199, EC 2.7.1.193). Catalysed by sugar PTS system EIIA component: crr (BUMPUSDA_CDS00526).
- N-Acetylmuramate => N-Acetylmuramic acid 6-phosphate. N-Acetylmuramate + Protein N(pi)-phospho-L-histidine <=> N-Acetylmuramic acid 6-phosphate + Protein histidine (R08559, EC 2.7.1.192). Catalysed by sugar PTS system EIIA component: crr.
- alpha-D-Glucose 6-phosphate <=> beta-D-Fructose 6-phosphate (R02740, EC 5.3.1.9). Catalysed by glucose-6-phosphate isomerase: pgi (BUMPUSDA_CDS00032).
- alpha-D-Glucose 6-phosphate <=> D-Fructose 6-phosphate (R13199, EC 5.3.1.9). Catalysed by glucose-6-phosphate isomerase: pgi.
- D-Glucose => alpha-D-Glucose 6-phosphate. Protein N(pi)-phospho-L-histidine + D-Glucose <=> Protein histidine + alpha-D-Glucose 6-phosphate (R02738, EC 2.7.1.199). Catalysed by sugar PTS system EIIA component: crr; glucose PTS system EIICB or EIICBA component: ptsg (BUMPUSDA_CDS00240).

[Modules complete in this genome]
- UDP-GlcNAc biosynthesis, prokaryotes, Fru-6P => UDP-GlcNAc (M00909)
- UDP-MurNAc biosynthesis, Fru-6P => UDP-MurNAc (M00995)
